A KEGG organism pathway
Organism: Arthrobacter sp. Hiyo8 (Prokaryotes > Bacteria > Actinomycetota > Arthrobacter)
The steps and any description are KEGG's general ones. This genome's genes are matched to them by orthology.

[Reaction sequence 1 (genes listed for only part of it)]
1. D-Glucose 1-phosphate => dTDP-glucose. Reaction R02328. No gene is listed for this step.
2. dTDP-glucose => dTDP-4-oxo-6-deoxy-D-glucose. dTDP-glucose <=> dTDP-4-oxo-6-deoxy-D-glucose + H2O (R06513, EC 4.2.1.46). Catalysed by dTDP-glucose 4,6-dehydratase: AHiyo8_55440.
3. dTDP-4-oxo-6-deoxy-D-glucose <=> dTDP-4-dehydro-beta-L-rhamnose (R06514, EC 5.1.3.13). Catalysed by dTDP-4-dehydrorhamnose 3,5-epimerase: AHiyo8_55450; dTDP-4-dehydrorhamnose 3,5-epimerase/reductase: AHiyo8_55460.
4. dTDP-4-dehydro-beta-L-rhamnose => dTDP-L-rhamnose. dTDP-L-rhamnose + NADP+ <=> dTDP-4-dehydro-beta-L-rhamnose + NADPH + H+ (R02777, EC 1.1.1.133). Catalysed by dTDP-4-dehydrorhamnose 3,5-epimerase/reductase: AHiyo8_55460.

[Further reactions]
UDP-glucose => UDP-glucuronate. UDP-glucose + H2O + 2 NAD+ <=> UDP-glucuronate + 2 NADH + 2 H+ (R00286, EC 1.1.1.22). Catalysed by UDPglucose 6-dehydrogenase: AHiyo8_19270.
UDP-N-acetyl-alpha-D-glucosamine <=> UDP-N-acetyl-D-mannosamine (R00420, EC 5.1.3.14). Catalysed by UDP-N-acetylglucosamine 2-epimerase (non-hydrolysing): AHiyo8_46640.
D-Mannose 1-phosphate <=> GDP-mannose. GTP + D-Mannose 1-phosphate <=> Diphosphate + GDP-mannose (R00885, EC 2.7.7.13). Catalysed by mannose-1-phosphate guanylyltransferase: AHiyo8_18300.
D-Glucose 1-phosphate <=> UDP-glucose. UTP + D-Glucose 1-phosphate <=> Diphosphate + UDP-glucose (R00289, EC 2.7.7.9). Catalysed by UTP--glucose-1-phosphate uridylyltransferase: AHiyo8_46480, AHiyo8_52150.
N-Acetyl-alpha-D-glucosamine 1-phosphate => UDP-N-acetyl-alpha-D-glucosamine. UTP + N-Acetyl-alpha-D-glucosamine 1-phosphate <=> Diphosphate + UDP-N-acetyl-alpha-D-glucosamine (R00416, EC 2.7.7.23). Catalysed by bifunctional UDP-N-acetylglucosamine pyrophosphorylase / glucosamine-1-phosphate N-acetyltransferase: AHiyo8_16990.

Name of this pathway: O-Antigen nucleotide sugar biosynthesis - Arthrobacter sp. Hiyo8
KEGG pathway arh00541
Class: Metabolism > Glycan biosynthesis and metabolism
